Inorganic Ion Transport and Metabolism in an organism or community that the file does not name
Subsystem of EbieneusiH348 (maureencarey/paradigm), a genome-scale metabolic model of an organism or community that the file does not name. It holds 7 reactions and 9 genes.
The model file names no subsystems; reactions are grouped by the subsystem or pathway that their identifiers have in BiGG, VMH, KEGG or MetaCyc, so a group may be only a fragment of its pathway.

1. Ferroxidase (FEROc), EC 1.16.3.1
   4 Fe2+ + 4 H+ + O2 → 4 Iron (Fe3+) + 2 H2O  (cytoplasm)
   Genes: EBI_21982
   Rhea 11150, 11436; KEGG R00078; MetaNetX MNXR99561

2. Copper (Cu +1) ABC transporter (periplasm) (CU1abcppc), EC 3.6.3.54
   ATP [cytoplasm] + Cu+ [cytoplasm] + H2O [cytoplasm] → ADP [cytoplasm] + Cu+ [extracellular] + H+ [cytoplasm] + Phosphate [cytoplasm]
   Genes: EBI_26064-t26_1-p1 or EBI_26069-t26_1-p1
   Rhea 25794, 25793; MetaNetX MNXR96949

3. Ferric-dicitrate transport via ABC system (periplasm) (FE3HOXabcppc)
   ATP [cytoplasm] + Fe(III)hydroxamate [extracellular] + H2O [cytoplasm] → ADP [cytoplasm] + Fe(III)hydroxamate [cytoplasm] + H+ [cytoplasm] + Phosphate [cytoplasm]
   Genes: EBI_23705-t26_1-p1 or EBI_25088-t26_1-p1
   MetaNetX MNXR99519

4. Tungstate transport via ABC system (periplasm) (TUNGSabcppc), EC 3.6.3.55
   ATP [cytoplasm] + H2O [cytoplasm] + Tungstate [extracellular] → ADP [cytoplasm] + H+ [cytoplasm] + Phosphate [cytoplasm] + Tungstate [cytoplasm]
   Genes: EBI_23738-t26_1-p1 or EBI_23996-t26_1-p1 or EBI_26595-t26_1-p1
   Rhea 35028, 35029; MetaNetX MNXR104978

5. Ferrichrome transport via ABC system (periplasm) (FECRMabcppc), EC 3.6.3.34
   ATP [cytoplasm] + Ferrichrome [extracellular] + H2O [cytoplasm] → ADP [cytoplasm] + Ferrichrome [cytoplasm] + H+ [cytoplasm] + Phosphate [cytoplasm]
   Genes: EBI_23705-t26_1-p1 or EBI_25088-t26_1-p1
   MetaNetX MNXR99535

6. Ferroxamine transport via ABC system (periplasm) (FEOXAMabcppc)
   ATP [cytoplasm] + Generic ferrioxamine-Fe-III [extracellular] + H2O [cytoplasm] → ADP [cytoplasm] + Generic ferrioxamine-Fe-III [cytoplasm] + H+ [cytoplasm] + Phosphate [cytoplasm]
   Genes: EBI_23705-t26_1-p1 or EBI_25088-t26_1-p1
   MetaNetX MNXR143100

7. Iron transport from ferric-dicitrate via ABC system (periplasm) (FE3DCITabcppc)
   ATP [cytoplasm] + Fe(III)dicitrate [extracellular] + H2O [cytoplasm] → ADP [cytoplasm] + 2 Citrate [cytoplasm] + Iron (Fe3+) [cytoplasm] + H+ [cytoplasm] + Phosphate [cytoplasm]
   Genes: EBI_22496-t26_1-p1 or EBI_25088-t26_1-p1
   MetaNetX MNXR99508

Genes: EBI_21982, EBI_26064-t26_1-p1, EBI_26069-t26_1-p1, EBI_23705-t26_1-p1, EBI_25088-t26_1-p1, EBI_23738-t26_1-p1, EBI_23996-t26_1-p1, EBI_26595-t26_1-p1, EBI_22496-t26_1-p1